Histidine metabolism in Lactococcus lactis subsp lactis IO 1
Subsystem of AGORA2 Lactococcus lactis subsp lactis IO 1, a genome-scale metabolic model of Lactococcus lactis subsp lactis IO 1, version 2.01. It holds 11 reactions and 10 genes.
Reactions are grouped by the subsystem they have in other AGORA2 strains.

reaction | equation | compartment | EC | gene rule | PMID
ATP phosphoribosyltransferase | ATP + 5-Phospho-alpha-D-ribose 1-diphosphate → Diphosphate + 1-(5-Phosphoribosyl)-ATP | cytoplasm | 2.4.2.17 | 1046624.4.1143_2.peg or 1046624.4.1144_1.peg | -
phosphoribosyl-ATP pyrophosphatase | H2O + 1-(5-Phosphoribosyl)-ATP → H+ + Diphosphate + 1-(5-Phosphoribosyl)-AMP | cytoplasm | 3.6.1.31 | 1046624.4.1152_5_4.peg | -
phosphoribosyl-AMP cyclohydrolase | H2O + 1-(5-Phosphoribosyl)-AMP → 1-(5-Phosphoribosyl)-5-[(5-phosphoribosylamino)methylideneamino]imidazole-4-carboxamide | cytoplasm | 3.5.4.19 | 1046624.4.1152_5_4.peg | -
1-(5-phosphoribosyl)-5-[(5-phosphoribosylamino)methylideneamino)imidazole-4-carboxamide isomerase | 1-(5-Phosphoribosyl)-5-[(5-phosphoribosylamino)methylideneamino]imidazole-4-carboxamide ⇌ 5-[(5-phospho-1-deoxyribulos-1-ylamino)methylideneamino]-1-(5-phosphoribosyl)imidazole-4-carboxamide | cytoplasm | 5.3.1.16 | 1046624.4.1150_6.peg | -
Imidazole-glycerol-3-phosphate synthase | L-glutamine + 5-[(5-phospho-1-deoxyribulos-1-ylamino)methylideneamino]-1-(5-phosphoribosyl)imidazole-4-carboxamide → 5-Amino-1-(5-Phospho-D-ribosyl)imidazole-4-carboxamide + D-erythro-1-(Imidazol-4-yl)glycerol 3-phosphate + L-glutamate + H+ | cytoplasm | 2.4.2.- | 1046624.4.1149_7.peg | -
imidazoleglycerol-phosphate dehydratase | D-erythro-1-(Imidazol-4-yl)glycerol 3-phosphate → H2O + 3-(Imidazol-4-yl)-2-oxopropyl phosphate | cytoplasm | 4.2.1.19 | 1046624.4.1147_8.peg | -
Histidinol-phosphate aminotransferase (EC 2.6.1.9) | 2-Oxoglutarate + L-Histidinol phosphate ⇌ L-glutamate + 3-(Imidazol-4-yl)-2-oxopropyl phosphate | cytoplasm | 2.6.1.9 | 1046624.4.1142_9.peg | -
histidinol-phosphatase | H2O + L-Histidinol phosphate → L-Histidinol + phosphate | cytoplasm | 3.1.3.15 | 1046624.4.1153_11.peg | -
histidinol dehydrogenase | H2O + L-Histidinol + 2 NAD+ → 3 H+ + L-histidine + 2 NADH | cytoplasm | 1.1.1.23 | 1046624.4.1145_15.peg | -
L-histidinol:NAD+ oxidoreductase | L-Histidinol + NAD+ ⇌ H+ + L-Histidinal + NADH | cytoplasm | - | LILO_RS05725 | -
L-histidinal:NAD+ oxidoreductase | H2O + L-Histidinal + NAD+ → 2 H+ + L-histidine + NADH | cytoplasm | - | LILO_RS05725 | -

Genes: 1046624.4.1143_2.peg, 1046624.4.1144_1.peg, 1046624.4.1145_15.peg, LILO_RS05725, 1046624.4.1153_11.peg, 1046624.4.1142_9.peg, 1046624.4.1149_7.peg, 1046624.4.1147_8.peg, 1046624.4.1152_5_4.peg, 1046624.4.1150_6.peg